Metabolic pathways - Bradyrhizobium guangzhouense (part 10 of 10)
KEGG pathway bgz01100
Organism: Bradyrhizobium guangzhouense (Prokaryotes > Bacteria > Alphaproteobacteria > Bradyrhizobium)
Derived from the reference map by orthology, which does not show that the pathway is active here.
Only part of this genome's gene assignments is listed here.

[Further reactions]
  Nicotinamide D-ribonucleotide <=> Nicotinate D-ribonucleotide. Nicotinamide D-ribonucleotide + H2O <=> Nicotinate D-ribonucleotide + Ammonia (R02322, EC 3.5.1.42). Catalysed by nicotinamide-nucleotide amidase: XH91_18460, XH91_32080.
  L-Rhamnose <=> L-Rhamnulose (R02437, EC 5.3.1.14). Catalysed by L-rhamnose isomerase / sugar isomerase: rhaI (XH91_22115).
  2-Dehydro-3-deoxy-L-rhamnonate <=> 2,4-Diketo-3-deoxy-L-fuconate. 2-Dehydro-3-deoxy-L-rhamnonate + NAD+ <=> 2,4-Diketo-3-deoxy-L-fuconate + NADH + H+ (R11339, EC 1.1.1.401). Catalysed by 2-dehydro-3-deoxy-L-rhamnonate dehydrogenase (NAD+): XH91_20995.
  2,4-Diketo-3-deoxy-L-fuconate <=> (S)-Lactate. 2,4-Diketo-3-deoxy-L-fuconate + H2O <=> (S)-Lactate + Pyruvate (R10691, EC 3.7.1.26). Catalysed by 2,4-didehydro-3-deoxy-L-rhamnonate hydrolase: XH91_31970.
  Deoxyuridine <=> dUMP. dUMP + H2O <=> Deoxyuridine + Orthophosphate (R02102, EC 3.1.3.5, 3.1.3.89). Catalysed by 5'-nucleotidase: XH91_25630; 5'/3'-nucleotidase: XH91_17160; 5'-nucleotidase: XH91_26245.
  Deoxyuridine <=> Uracil. Deoxyuridine + Orthophosphate <=> Uracil + 2-Deoxy-D-ribose 1-phosphate (R02484, EC 2.4.2.4). Catalysed by thymidine phosphorylase: XH91_23630.
  (R)-Lactaldehyde <=> Methylglyoxal. (R)-Lactaldehyde + NAD+ <=> Methylglyoxal + NADH + H+ (R02527, EC 1.1.1.79). Catalysed by glyoxylate/hydroxypyruvate reductase: XH91_06735, XH91_08575.
  (R)-S-Lactoylglutathione <=> Methylglyoxal. (R)-S-Lactoylglutathione <=> Glutathione + Methylglyoxal (R02530, EC 4.4.1.5). Catalysed by lactoylglutathione lyase: XH91_18940.
  beta-D-Fructose 6-phosphate <=> alpha-D-Glucose 6-phosphate. alpha-D-Glucose 6-phosphate <=> beta-D-Fructose 6-phosphate (R02740, EC 5.3.1.9). Catalysed by transaldolase / glucose-6-phosphate isomerase: XH91_08330.
  2-Deoxy-D-ribose 5-phosphate <=> Deoxyribose. 2-Deoxy-D-ribose 5-phosphate + ADP <=> Deoxyribose + ATP (R02750, EC 2.7.1.15). Catalysed by ribokinase: rbsK, XH91_34865, XH91_34995, XH91_37780.
  3-Oxoacyl-[acyl-carrier protein] <=> (3R)-3-Hydroxyacyl-[acyl-carrier protein]. (3R)-3-Hydroxyacyl-[acyl-carrier protein] + NADP+ <=> 3-Oxoacyl-[acyl-carrier protein] + NADPH + H+ (R02767, EC 1.1.1.100). Catalysed by 3-oxoacyl-[acyl-carrier protein] reductase: XH91_05215, XH91_06320, XH91_06325, XH91_08755, XH91_09475, fabG, XH91_25325, XH91_31130, XH91_31870, XH91_31955, XH91_34155, XH91_36910, XH91_37785.
  (3R)-3-Hydroxyacyl-[acyl-carrier protein] <=> trans-2,3-Dehydroacyl-[acyl-carrier protein]. (3R)-3-Hydroxyacyl-[acyl-carrier protein] <=> trans-2,3-Dehydroacyl-[acyl-carrier protein] + H2O (R10208, EC 4.2.1.59). Catalysed by 3-hydroxyacyl-[acyl-carrier protein] dehydratase / trans-2-decenoyl-[acyl-carrier protein] isomerase: XH91_00320; 3-hydroxyacyl-[acyl-carrier-protein] dehydratase: fabZ, XH91_21455.
  UDP-N-acetylmuramoyl-L-alanine <=> UDP-N-acetylmuramoyl-L-alanyl-D-glutamate. ATP + UDP-N-acetylmuramoyl-L-alanine + D-Glutamate <=> ADP + Orthophosphate + UDP-N-acetylmuramoyl-L-alanyl-D-glutamate (R02783, EC 6.3.2.9). Catalysed by UDP-N-acetylmuramoylalanine--D-glutamate ligase: XH91_09110.
  UDP-N-acetylmuramoyl-L-alanyl-gamma-D-glutamyl-L-lysine <=> UDPMurNAc(oyl-L-Ala-D-gamma-Glu-L-Lys-D-Ala-D-Ala). ATP + UDP-N-acetylmuramoyl-L-alanyl-gamma-D-glutamyl-L-lysine + D-Alanyl-D-alanine <=> ADP + Orthophosphate + UDPMurNAc(oyl-L-Ala-D-gamma-Glu-L-Lys-D-Ala-D-Ala) (R04573, EC 6.3.2.10). Catalysed by UDP-N-acetylmuramoyl-tripeptide--D-alanyl-D-alanine ligase: XH91_09100.
  UDPMurNAc(oyl-L-Ala-D-gamma-Glu-L-Lys-D-Ala-D-Ala) <=> MurAc(oyl-L-Ala-D-gamma-Glu-L-Lys-D-Ala-D-Ala)-diphospho-undecaprenol. UDPMurNAc(oyl-L-Ala-D-gamma-Glu-L-Lys-D-Ala-D-Ala) + di-trans,poly-cis-Undecaprenyl phosphate <=> UMP + MurAc(oyl-L-Ala-D-gamma-Glu-L-Lys-D-Ala-D-Ala)-diphospho-undecaprenol (R05629, EC 2.7.8.13). Catalysed by phospho-N-acetylmuramoyl-pentapeptide-transferase: XH91_09105.
  MurAc(oyl-L-Ala-D-gamma-Glu-L-Lys-D-Ala-D-Ala)-diphospho-undecaprenol <=> Undecaprenyl-diphospho-N-acetylmuramoyl-(N-acetylglucosamine)-L-alanyl-gamma-D-glutamyl-L-lysyl-D-alanyl-D-alanine. MurAc(oyl-L-Ala-D-gamma-Glu-L-Lys-D-Ala-D-Ala)-diphospho-undecaprenol + UDP-N-acetyl-alpha-D-glucosamine <=> Undecaprenyl-diphospho-N-acetylmuramoyl-(N-acetylglucosamine)-L-alanyl-gamma-D-glutamyl-L-lysyl-D-alanyl-D-alanine + UDP (R05662, EC 2.4.1.227). Catalysed by UDP-N-acetylglucosamine--N-acetylmuramyl-(pentapeptide) pyrophosphoryl-undecaprenol N-acetylglucosamine transferase: murG.
  XTP <=> Xanthosine 5'-phosphate. XTP + H2O <=> Xanthosine 5'-phosphate + Diphosphate (R02720, EC 3.6.1.66). Catalysed by XTP/dITP diphosphohydrolase: rdgB.
  5-Hydroxyindoleacetaldehyde <=> Serotonin. Serotonin + H2O + Oxygen <=> 5-Hydroxyindoleacetaldehyde + Ammonia + Hydrogen peroxide (R02908, EC 1.4.3.4). Catalysed by monoamine oxidase: XH91_01875, XH91_30775.
  Pantetheine <=> Pantetheine 4'-phosphate. ATP + Pantetheine <=> ADP + Pantetheine 4'-phosphate (R02971, EC 2.7.1.33). Catalysed by type I pantothenate kinase: XH91_01170.
  UDP-N-acetylmuramoyl-L-alanine <=> UDP-N-acetylmuramate. ATP + UDP-N-acetylmuramate + L-Alanine <=> ADP + Orthophosphate + UDP-N-acetylmuramoyl-L-alanine (R03193, EC 6.3.2.8). Catalysed by UDP-N-acetylmuramate--alanine ligase: XH91_09135.
  4-Trimethylammoniobutanal <=> 4-Trimethylammoniobutanoate. 4-Trimethylammoniobutanal + NAD+ + H2O <=> 4-Trimethylammoniobutanoate + NADH + H+ (R03283, EC 1.2.1.3). Catalysed by aldehyde dehydrogenase (NAD+): XH91_10270, XH91_25040, XH91_30715.
  3-Hydroxyphenylacetate <=> 3,4-Dihydroxyphenylacetate. 3-Hydroxyphenylacetate + Oxygen + NADH + H+ <=> 3,4-Dihydroxyphenylacetate + NAD+ + H2O (R03299, EC 1.14.14.9). Catalysed by 4-hydroxyphenylacetate 3-monooxygenase: XH91_23405.
  2-Carboxy-2,5-dihydro-5-oxofuran-2-acetate <=> 3-Carboxy-cis,cis-muconate (R03307, EC 5.5.1.2). Catalysed by 3-carboxy-cis,cis-muconate cycloisomerase: XH91_13080, pcaB (XH91_32220).
  3-Carboxy-cis,cis-muconate <=> 3,4-Dihydroxybenzoate. 3,4-Dihydroxybenzoate + Oxygen <=> 3-Carboxy-cis,cis-muconate (R01631, EC 1.13.11.3). Catalysed by protocatechuate 3,4-dioxygenase, alpha subunit: pcaG (XH91_27900), pcaG (XH91_33760); protocatechuate 3,4-dioxygenase, beta subunit: pcaH (XH91_27905), pcaH (XH91_33765).
  (R)-3-(4-Hydroxyphenyl)lactate <=> 3-(4-Hydroxyphenyl)pyruvate. (R)-3-(4-Hydroxyphenyl)lactate + NAD+ <=> 3-(4-Hydroxyphenyl)pyruvate + NADH + H+ (R03337, EC 1.1.1.237). Catalysed by hydroxycarboxylate dehydrogenase B: XH91_24600.
  (R)-3-(4-Hydroxyphenyl)lactate <=> 3-(4-Hydroxyphenyl)pyruvate. (R)-3-(4-Hydroxyphenyl)lactate + NADP+ <=> 3-(4-Hydroxyphenyl)pyruvate + NADPH + H+ (R03339, EC 1.1.1.237). Catalysed by hydroxycarboxylate dehydrogenase B: XH91_24600.
  2-Carboxy-2,5-dihydro-5-oxofuran-2-acetate <=> 2-Oxo-2,3-dihydrofuran-5-acetate. 2-Carboxy-2,5-dihydro-5-oxofuran-2-acetate <=> 2-Oxo-2,3-dihydrofuran-5-acetate + CO2 (R03470, EC 4.1.1.44). Catalysed by 4-carboxymuconolactone decarboxylase: XH91_13070, XH91_31420, XH91_33295.
  2',3'-Cyclic AMP <=> 3'-AMP. 2',3'-Cyclic AMP + H2O <=> 3'-AMP (R03537, EC 3.1.4.16). Catalysed by 2',3'-cyclic-nucleotide 2'-phosphodiesterase: XH91_06525.
  3'-AMP <=> Adenosine. 3'-AMP + H2O <=> Adenosine + Orthophosphate (R01562, EC 3.1.3.6). Catalysed by 5'/3'-nucleotidase: XH91_17160.
  2',3'-Cyclic UMP <=> 3'-UMP. 2',3'-Cyclic UMP + H2O <=> 3'-UMP (R03538, EC 3.1.4.16). Catalysed by 2',3'-cyclic-nucleotide 2'-phosphodiesterase: XH91_06525.
  3'-UMP <=> Uridine. 3'-UMP + H2O <=> Uridine + Orthophosphate (R01877, EC 3.1.3.6). Catalysed by 5'/3'-nucleotidase: XH91_17160.
  Cyanate <=> Carbamate. Cyanate + H+ + HCO3- <=> CO2 + Carbamate (R03546, EC 4.2.1.104). Catalysed by cyanate lyase: cynS (XH91_12765).
  Carbamate <=> Carbamoyl phosphate. ATP + Carbamate <=> ADP + Carbamoyl phosphate (R01395, EC 6.3.5.5). Catalysed by carbamoyl-phosphate synthase large subunit: XH91_29460; carbamoyl-phosphate synthase small subunit: XH91_29435.
  D-Allose 6-phosphate <=> D-Allulose 6-phosphate (R09030, EC 5.3.1.6). Catalysed by ribose 5-phosphate isomerase B: rpiB.
  L-Selenocysteine <=> L-Alanine + Hydrogen selenide. L-Selenocysteine + Reduced acceptor <=> Hydrogen selenide + L-Alanine + Acceptor (R03599, EC 4.4.1.16). Catalysed by cysteine desulfurase / selenocysteine lyase: XH91_17215, XH91_19290.
  Glutaminyl-tRNA <=> L-Glutamine. ATP + L-Glutamine + tRNA(Gln) <=> AMP + Diphosphate + Glutaminyl-tRNA (R03652, EC 6.1.1.18). Catalysed by glutaminyl-tRNA synthetase: XH91_16745.
  5,6-Dihydroxyindole <=> Indole-5,6-quinone. 2 5,6-Dihydroxyindole + Oxygen <=> 2 Indole-5,6-quinone + 2 H2O (R04884, EC 1.14.18.1). Catalysed by tyrosinase: XH91_31910.
  Aminoacetone <=> Methylglyoxal. Aminoacetone + H2O + Oxygen <=> Methylglyoxal + Ammonia + Hydrogen peroxide (R02529, EC 1.4.3.21, 1.4.3.4). Catalysed by monoamine oxidase: XH91_01875, XH91_30775; primary-amine oxidase: tynA.
  Phylloquinone <=> Phylloquinol. Phylloquinone + NADH + H+ <=> Phylloquinol + NAD+ (R03816, EC 1.6.5.2). Catalysed by NAD(P)H dehydrogenase (quinone): XH91_30555.
  Glutaminyl-tRNA <=> L-Glutamyl-tRNA(Gln). Glutaminyl-tRNA + L-Glutamate + Orthophosphate + ADP <=> L-Glutamyl-tRNA(Gln) + L-Glutamine + ATP + H2O (R03905, EC 6.3.5.7). Catalysed by aspartyl-tRNA(Asn)/glutamyl-tRNA(Gln) amidotransferase subunit A: XH91_13385, gatA (XH91_15655), XH91_23045, XH91_24365, XH91_32120, XH91_38720; aspartyl-tRNA(Asn)/glutamyl-tRNA(Gln) amidotransferase subunit B: gatB (XH91_15665); aspartyl-tRNA(Asn)/glutamyl-tRNA(Gln) amidotransferase subunit C: XH91_15645.
  2',3'-Cyclic CMP <=> 3'-CMP. 2',3'-Cyclic CMP + H2O <=> 3'-CMP (R03929, EC 3.1.4.16). Catalysed by 2',3'-cyclic-nucleotide 2'-phosphodiesterase: XH91_06525.
  3'-CMP <=> Cytidine. 3'-CMP + H2O <=> Cytidine + Orthophosphate (R02370, EC 3.1.3.6). Catalysed by 5'/3'-nucleotidase: XH91_17160.
  2-Hydroxyglutarate <=> 2-Hydroxyglutaryl-CoA. Acetyl-CoA + 2-Hydroxyglutarate <=> Acetate + 2-Hydroxyglutaryl-CoA (R04000, EC 2.8.3.12). Catalysed by glutaconate CoA-transferase, subunit A: XH91_05490; glutaconate CoA-transferase, subunit B: XH91_05485.
  3-Hydroxyisovaleryl-CoA <=> 3-Methylcrotonyl-CoA. 3-Hydroxyisovaleryl-CoA <=> 3-Methylcrotonyl-CoA + H2O (R04137, EC 4.2.1.17). Catalysed by enoyl-CoA hydratase: XH91_23975; 3-hydroxyacyl-CoA dehydrogenase / enoyl-CoA hydratase / 3-hydroxybutyryl-CoA epimerase: XH91_26950, XH91_32500.
  (2S,3S)-3-Hydroxy-2-methylbutanoyl-CoA <=> 2-Methylacetoacetyl-CoA. (2S,3S)-3-Hydroxy-2-methylbutanoyl-CoA + NAD+ <=> 2-Methylacetoacetyl-CoA + NADH + H+ (R04203, EC 1.1.1.35). Catalysed by 3-hydroxyacyl-CoA dehydrogenase / enoyl-CoA hydratase / 3-hydroxybutyryl-CoA epimerase: XH91_26950, XH91_32500.
  (2S,3S)-3-Hydroxy-2-methylbutanoyl-CoA <=> 2-Methylbut-2-enoyl-CoA. (2S,3S)-3-Hydroxy-2-methylbutanoyl-CoA <=> 2-Methylbut-2-enoyl-CoA + H2O (R04204, EC 4.2.1.17). Catalysed by enoyl-CoA hydratase: XH91_23975; 3-hydroxyacyl-CoA dehydrogenase / enoyl-CoA hydratase / 3-hydroxybutyryl-CoA epimerase: XH91_26950, XH91_32500.
  2-Methylbut-2-enoyl-CoA <=> (S)-2-Methylbutanoyl-CoA. (S)-2-Methylbutanoyl-CoA + Acceptor <=> 2-Methylbut-2-enoyl-CoA + Reduced acceptor (R03172, EC 1.3.8.7). Catalysed by acyl-CoA dehydrogenase: XH91_04130, XH91_04195, XH91_07590, XH91_08175, XH91_14280, XH91_22245, XH91_24445, XH91_24485, XH91_28920, XH91_29065, XH91_33485, XH91_33615.
  2-Pyrone-4,6-dicarboxylate <=> (1E)-4-Oxobut-1-ene-1,2,4-tricarboxylate. 2-Pyrone-4,6-dicarboxylate + H2O <=> (1E)-4-Oxobut-1-ene-1,2,4-tricarboxylate (R04277, EC 3.1.1.57). Catalysed by 2-pyrone-4,6-dicarboxylate lactonase: XH91_21300, XH91_21305.
  O-1-Alk-1-enyl-2-acyl-sn-glycero-3-phosphoethanolamine <=> 1-Alkenyl-2-acylglycerol. O-1-Alk-1-enyl-2-acyl-sn-glycero-3-phosphoethanolamine + H2O <=> 1-Alkenyl-2-acylglycerol + Ethanolamine phosphate (R07381, EC 3.1.4.3). Catalysed by phospholipase C: XH91_08505.
  4-Carboxy-4-hydroxy-2-oxoadipate <=> (1E)-4-Oxobut-1-ene-1,2,4-tricarboxylate. 4-Carboxy-4-hydroxy-2-oxoadipate <=> (1E)-4-Oxobut-1-ene-1,2,4-tricarboxylate + H2O (R04478, EC 4.2.1.83). Catalysed by 4-oxalmesaconate hydratase: XH91_37100; 4-oxalomesaconate hydratase: XH91_21290.
  3-(3-Hydroxyphenyl)propanoic acid <=> 3-(2,3-Dihydroxyphenyl)propanoate. 3-(3-Hydroxyphenyl)propanoic acid + Oxygen + NADH + H+ <=> 3-(2,3-Dihydroxyphenyl)propanoate + H2O + NAD+ (R06786, EC 1.14.13.127). Catalysed by 3-(3-hydroxy-phenyl)propionate hydroxylase: XH91_03390, XH91_15070, XH91_16990.
  Phenylpropanoate <=> cis-3-(Carboxy-ethyl)-3,5-cyclo-hexadiene-1,2-diol. Phenylpropanoate + Oxygen + NADH + H+ <=> cis-3-(Carboxy-ethyl)-3,5-cyclo-hexadiene-1,2-diol + NAD+ (R06782, EC 1.14.12.19). Catalysed by 3-phenylpropionate/trans-cinnamate dioxygenase ferredoxin reductase component: XH91_24985, XH91_34890, XH91_35045, XH91_35060; 3-phenylpropionate/trans-cinnamate dioxygenase ferredoxin component: XH91_34880, XH91_35055.
  5-Hydroxyindoleacetaldehyde <=> 5-Hydroxyindoleacetate. 5-Hydroxyindoleacetaldehyde + NAD+ + H2O <=> 5-Hydroxyindoleacetate + H+ + NADH (R04903, EC 1.2.1.3). Catalysed by aldehyde dehydrogenase (NAD+): XH91_10270, XH91_25040, XH91_30715.
  5-Hydroxykynurenamine <=> 4,6-Dihydroxyquinoline. 5-Hydroxykynurenamine + H2O + Oxygen <=> 4,6-Dihydroxyquinoline + Ammonia + Hydrogen peroxide + H2O (R04908, EC 1.4.3.4). Catalysed by monoamine oxidase: XH91_01875, XH91_30775.
  5-Hydroxykynurenamine <=> 5-Hydroxykynurenine. 5-Hydroxykynurenamine + CO2 <=> 5-Hydroxykynurenine (R04909, EC 4.1.1.28). Catalysed by aromatic-L-amino-acid/L-tryptophan decarboxylase: XH91_12235.
  L-Selenocystathionine <=> Selenohomocysteine. L-Selenocystathionine + H2O <=> Selenohomocysteine + Ammonia + Pyruvate (R04941, EC 4.4.1.13). Catalysed by cysteine-S-conjugate beta-lyase: metC.
  Selenohomocysteine <=> L-Selenomethionine. Selenohomocysteine + 5-Methyltetrahydropteroyltri-L-glutamate <=> L-Selenomethionine + Tetrahydropteroyltri-L-glutamate (R09365, EC 2.1.1.13, 2.1.1.14). Catalysed by 5-methyltetrahydrofolate--homocysteine methyltransferase: XH91_05920; 5-methyltetrahydropteroyltriglutamate--homocysteine methyltransferase: XH91_13360.
  L-Selenomethionine <=> Methaneselenol. L-Selenomethionine + H2O <=> Methaneselenol + Ammonia + 2-Oxobutanoate (R04770, EC 4.4.1.11). Catalysed by methionine-gamma-lyase: XH91_11935.
  L-Selenomethionine <=> Selenomethionyl-tRNA(Met). ATP + L-Selenomethionine + tRNA(Met) <=> AMP + Diphosphate + Selenomethionyl-tRNA(Met) (R04773, EC 6.1.1.10). Catalysed by methionyl-tRNA synthetase: XH91_07545, XH91_18150.
  2',3'-Cyclic GMP <=> Guanosine 3'-phosphate. 2',3'-Cyclic GMP + H2O <=> Guanosine 3'-phosphate (R05135, EC 3.1.4.16). Catalysed by 2',3'-cyclic-nucleotide 2'-phosphodiesterase: XH91_06525.
  Guanosine 3'-phosphate <=> Guanosine. Guanosine 3'-phosphate + H2O <=> Guanosine + Orthophosphate (R02148, EC 3.1.3.6). Catalysed by 5'/3'-nucleotidase: XH91_17160.
  Ethanol <=> Acetaldehyde. Ethanol + 2 Ferricytochrome c <=> 2 Ferrocytochrome c + Acetaldehyde + 2 H+ (R05198, EC 1.1.2.8). Catalysed by alcohol dehydrogenase (cytochrome c): XH91_10380, XH91_10440.
  trans-3-Chloroacrylic acid <=> trans-3-Chloroallyl aldehyde. trans-3-Chloroallyl aldehyde + H2O <=> trans-3-Chloroacrylic acid + 2 H+ (R05237, EC 1.2.1.3). Catalysed by aldehyde dehydrogenase (NAD+): XH91_10270, XH91_25040, XH91_30715.
  trans-3-Chloroallyl aldehyde <=> trans-3-Chloro-2-propene-1-ol. trans-3-Chloro-2-propene-1-ol + NAD+ <=> trans-3-Chloroallyl aldehyde + NADH + H+ (R05233, EC 1.1.1.1). Catalysed by S-(hydroxymethyl)glutathione dehydrogenase / alcohol dehydrogenase: XH91_10405, XH91_32025; alcohol dehydrogenase, propanol-preferring: XH91_10260, XH91_13140, XH91_20290, XH91_25180.
  cis-3-Chloroacrylic acid <=> cis-3-Chloroallyl aldehyde. cis-3-Chloroallyl aldehyde + H2O <=> cis-3-Chloroacrylic acid + 2 H+ (R05238, EC 1.2.1.3). Catalysed by aldehyde dehydrogenase (NAD+): XH91_10270, XH91_25040, XH91_30715.
  cis-3-Chloroallyl aldehyde <=> cis-3-Chloro-2-propene-1-ol. cis-3-Chloro-2-propene-1-ol + NAD+ <=> cis-3-Chloroallyl aldehyde + NADH + H+ (R05234, EC 1.1.1.1). Catalysed by S-(hydroxymethyl)glutathione dehydrogenase / alcohol dehydrogenase: XH91_10405, XH91_32025; alcohol dehydrogenase, propanol-preferring: XH91_10260, XH91_13140, XH91_20290, XH91_25180.
  Chloroacetic acid <=> Chloroacetaldehyde. Chloroacetaldehyde + NAD+ + H2O <=> Chloroacetic acid + NADH + H+ (R05286, EC 1.2.1.3). Catalysed by aldehyde dehydrogenase (NAD+): XH91_10270, XH91_25040, XH91_30715.
  Chloroacetaldehyde <=> 2-Chloroethanol. 2-Chloroethanol + 2 Ferricytochrome c <=> Chloroacetaldehyde + 2 Ferrocytochrome c + 2 H+ (R05285, EC 1.1.2.8). Catalysed by alcohol dehydrogenase (cytochrome c): XH91_10380, XH91_10440.
  Chloroacetic acid <=> Glycolate. Chloroacetic acid + H2O <=> Glycolate + Hydrochloric acid (R05287, EC 3.8.1.2, 3.8.1.3). Catalysed by 2-haloacid dehalogenase: XH91_09300, XH91_19165, XH91_30520; haloacetate dehalogenase: XH91_30170.
  2-Chloromaleylacetate <=> 2-Maleylacetate. 2-Chloromaleylacetate + NADH <=> 2-Maleylacetate + NAD+ + Cl- (R05355, EC 1.3.1.32). Catalysed by maleylacetate reductase: XH91_33420.
  cis-2-Chloro-4-carboxymethylenebut-2-en-1,4-olide <=> 2-Chloromaleylacetate. cis-2-Chloro-4-carboxymethylenebut-2-en-1,4-olide + H2O <=> 2-Chloromaleylacetate (R05511, EC 3.1.1.45). Catalysed by carboxymethylenebutenolidase: XH91_07995, XH91_26605, XH91_27095, XH91_29900, XH91_34070.
  4-Chlorocatechol <=> 5-Chloro-2-hydroxymuconic semialdehyde. 4-Chlorocatechol + Oxygen <=> 5-Chloro-2-hydroxymuconic semialdehyde (R05406, EC 1.13.11.2). Catalysed by catechol 2,3-dioxygenase: XH91_33300.
  Styrene <=> (S)-2-Phenyloxirane. Styrene + FADH2 + Oxygen <=> (S)-2-Phenyloxirane + FAD + H2O (R05488, EC 1.14.14.11). Catalysed by styrene monooxygenase: XH91_04975.
  Cyanuric acid <=> 1-Carboxybiuret. Cyanuric acid + H2O <=> 1-Carboxybiuret (R12332, EC 3.5.2.15). Catalysed by cyanuric acid amidohydrolase: XH91_29120.
  1-Carboxybiuret <=> Urea-1,3-dicarboxylate. 1-Carboxybiuret + H2O <=> Urea-1,3-dicarboxylate + Ammonia (R12333, EC 3.5.1.131). Catalysed by 1-carboxybiuret hydrolase: XH91_33195.
  Biuret <=> Urea-1-carboxylate. Biuret + H2O <=> Urea-1-carboxylate + Ammonia (R05563, EC 3.5.1.84). Catalysed by biuret amidohydrolase: XH91_10735.
  D-Galactarate <=> 5-Dehydro-4-deoxy-D-glucarate. D-Galactarate <=> 5-Dehydro-4-deoxy-D-glucarate + H2O (R05608, EC 4.2.1.42). Catalysed by galactarate dehydratase: garD (XH91_12085); L-talarate/galactarate dehydratase: XH91_37285.
  Cobalt-precorrin 3 <=> Cobalt-precorrin 4. Cobalt-precorrin 3 + S-Adenosyl-L-methionine <=> Cobalt-precorrin 4 + S-Adenosyl-L-homocysteine (R05809, EC 2.1.1.131). Catalysed by precorrin-3B C17-methyltransferase / cobalt-factor III methyltransferase: cobJ.
  L-Allothreonine <=> Glycine. L-Allothreonine <=> Glycine + Acetaldehyde (R06171, EC 4.1.2.48). Catalysed by threonine aldolase: XH91_12865.
  (R,R)-Tartaric acid <=> 2-Hydroxy-3-oxosuccinate. (R,R)-Tartaric acid + NAD+ <=> 2-Hydroxy-3-oxosuccinate + NADH + H+ (R06180, EC 1.1.1.93). Catalysed by tartrate dehydrogenase/decarboxylase / D-malate dehydrogenase: XH91_09310, XH91_24610, XH91_37300.
  4'-Hydroxyacetophenone <=> 4-Hydroxyphenyl acetate. 4'-Hydroxyacetophenone + NADPH + H+ + Oxygen <=> 4-Hydroxyphenyl acetate + NADP+ + H2O (R06892, EC 1.14.13.84). Catalysed by 4-hydroxyacetophenone monooxygenase: XH91_23220.
  4-Fluorocatechol <=> 3-Fluoro-cis,cis-muconate. 4-Fluorocatechol + Oxygen <=> 3-Fluoro-cis,cis-muconate (R08115, EC 1.13.11.1). Catalysed by catechol 1,2-dioxygenase: XH91_33770.
  3-Fluoro-cis,cis-muconate <=> 4-Fluoromuconolactone (R08116, EC 5.5.1.1). Catalysed by muconate cycloisomerase: XH91_04760.
  4-Fluoromuconolactone <=> 2-Maleylacetate. 4-Fluoromuconolactone + H2O <=> 2-Maleylacetate + Hydrofluoric acid (R08121, EC 3.1.1.45). Catalysed by carboxymethylenebutenolidase: XH91_07995, XH91_26605, XH91_27095, XH91_29900, XH91_34070.
  Chlorophyll b <=> Chlorophyllide b. Chlorophyllide b + Phytyl diphosphate <=> Chlorophyll b + Diphosphate (R09067, EC 2.5.1.62). Catalysed by chlorophyll/bacteriochlorophyll a synthase: XH91_02720.
  1D-chiro-Inositol <=> 1-Keto-D-chiro-inositol. 1D-chiro-Inositol + NAD+ <=> 1-Keto-D-chiro-inositol + NADH + H+ (R09951, EC 1.1.1.369). Catalysed by myo-inositol 2-dehydrogenase / D-chiro-inositol 1-dehydrogenase: iolG.
  Linamarin <=> Acetone cyanohydrin. Linamarin + H2O <=> Acetone cyanohydrin + beta-D-Glucose (R10040, EC 3.2.1.21). Catalysed by beta-glucosidase: XH91_10055, XH91_10605.
  Furfural <=> 2-Furoate. Furfural + H2O + Oxygen <=> 2-Furoate + Hydrogen peroxide (R10212). Catalysed by 5-(hydroxymethyl)furfural/furfural oxidase: XH91_03285.
  2-Dehydro-3-deoxy-L-fuconate <=> 2,4-Diketo-3-deoxy-L-fuconate. 2-Dehydro-3-deoxy-L-fuconate + NAD+ <=> 2,4-Diketo-3-deoxy-L-fuconate + NADH + H+ (R10690, EC 1.1.1.434). Catalysed by 2-dehydro-3-deoxy-L-fuconate 4-dehydrogenase: XH91_20990.
  (S)-2-Aminobutanoate <=> 2-Oxobutanoate. (S)-2-Aminobutanoate + 2-Oxoglutarate <=> 2-Oxobutanoate + L-Glutamate (R10991, EC 2.6.1.42). Catalysed by branched-chain amino acid aminotransferase: XH91_03665, XH91_30010.
  (S)-2-Aminobutanoate <=> gamma-L-Glutamyl-L-2-aminobutyrate. ATP + L-Glutamate + (S)-2-Aminobutanoate <=> ADP + Orthophosphate + gamma-L-Glutamyl-L-2-aminobutyrate (R10993, EC 6.3.2.2). Catalysed by glutamate---cysteine ligase: XH91_32485.
  gamma-L-Glutamyl-L-2-aminobutyrate <=> Ophthalmate. ATP + gamma-L-Glutamyl-L-2-aminobutyrate + Glycine <=> ADP + Orthophosphate + Ophthalmate (R10994, EC 6.3.2.3). Catalysed by glutathione synthase: XH91_00935.
  H. pylori KDO2-lipid IVA <=> Stearoyl-KDO2-lipid IVA. Octadecanoyl-[acyl-carrier protein] + H. pylori KDO2-lipid IVA <=> Stearoyl-KDO2-lipid IVA + Acyl-carrier protein (R12193, EC 2.3.1.-). Catalysed by Kdo2-lipid IVA lauroyltransferase/acyltransferase: XH91_21470.
  Acyl-[acyl-carrier protein] <=> Acyl phosphate. Acyl-[acyl-carrier protein] + Orthophosphate <=> Acyl phosphate + Acyl-carrier protein (R12240, EC 2.3.1.274). Catalysed by phosphate acyltransferase: XH91_15935.
  Daidzin <=> Daidzein. Daidzin + H2O <=> Daidzein + beta-D-Glucose (R13051, EC 3.2.1.21). Catalysed by beta-glucosidase: XH91_10055, XH91_10605.
  Acyl-[acyl-carrier protein] + Malonyl-[acyl-carrier protein] <=> 3-Oxoacyl-[acyl-carrier protein] + CO2 + Acyl-carrier protein (R02768, EC 2.3.1.179, 2.3.1.41). Catalysed by 3-oxoacyl-[acyl-carrier-protein] synthase I: XH91_00315; 3-oxoacyl-[acyl-carrier-protein] synthase II: fabF, XH91_21460, XH91_21465.

[Other genes on the map]
  ccoN (XH91_25240): cytochrome-c oxidase, cbb3-type subunit I [K00404; EC 7.1.1.9]
  ccoO (XH91_25235): cytochrome c oxidase cbb3-type subunit II [K00405]
  ccoP (XH91_25225): cytochrome c oxidase cbb3-type subunit III [K00406]
  XH91_25230: cbb3-type cytochrome c oxidase subunit 3 [K00407]
  petA (XH91_26615): ubiquinol-cytochrome c reductase iron-sulfur subunit [K00411; EC 7.1.1.8]
  XH91_17615: acyl-CoA desaturase [K00507; EC 1.14.19.1]
  XH91_19610: acyl-CoA desaturase [K00507; EC 1.14.19.1]
  XH91_02385: F0F1 ATP synthase subunit alpha [K02111; EC 7.1.2.2, 7.2.2.1]
  atpD (XH91_02395): F0F1 ATP synthase subunit beta [K02112; EC 7.1.2.2, 7.2.2.1]
  XH91_02380: F0F1 ATP synthase subunit delta [K02113]
  atpC (XH91_02400): F-type H+-transporting ATPase subunit epsilon [K02114]
  XH91_02390: F0F1 ATP synthase subunit gamma [K02115]
  XH91_18480: cytochrome C oxidase subunit I [K02274; EC 7.1.1.9]
  ctaD (XH91_32435): cytochrome c oxidase subunit I [K02274; EC 7.1.1.9]
  XH91_18475: cytochrome C oxidase subunit II [K02275; EC 7.1.1.9]
  coxB (XH91_32440): cytochrome c oxidase subunit II [K02275; EC 7.1.1.9]
  XH91_32415: cytochrome c oxidase subunit 3 [K02276; EC 7.1.1.9]
  cyoD (XH91_04065): cytochrome o ubiquinol oxidase subunit IV [K02300]
  cyoD (XH91_25445): cytochrome o ubiquinol oxidase subunit IV [K02300]
  XH91_22600: ribose ABC transporter [K02431; EC 5.1.3.29]
  waaF (XH91_11845): lipopolysaccharide heptosyltransferase II [K02843; EC 2.4.99.24]
  XH91_09090: penicillin-binding protein 2 [K03587; EC 3.4.16.4]
  XH91_33665: monofunctional biosynthetic peptidoglycan transglycosylase [K03814; EC 2.4.99.28]
  XH91_27175: aromatic ring-hydroxylating dioxygenase subunit alpha [K03862; EC 1.14.13.82]
  XH91_28720: NAD(P)/FAD-dependent oxidoreductase [K03885; EC 1.6.5.9]
  XH91_33160: NAD(P)/FAD-dependent oxidoreductase [K03885; EC 1.6.5.9]
  XH91_19390: penicillin-binding protein [K05366; EC 2.4.99.28, 3.4.16.4]
  XH91_23670: penicillin-binding protein [K05366; EC 2.4.99.28, 3.4.16.4]
  XH91_25875: penicillin-binding protein [K05366; EC 2.4.99.28, 3.4.16.4]
  XH91_33855: penicillin-binding protein [K05366; EC 2.4.99.28, 3.4.16.4]
  pbpC (XH91_18695): penicillin-binding protein 1C [K05367; EC 2.4.99.28]
  XH91_15330: peptidase M15 [K07258; EC 3.4.16.4]
  XH91_18135: D-alanyl-D-alanine carboxypeptidase [K07258; EC 3.4.16.4]
  XH91_30430: cytochrome c family protein [K08738]
  XH91_10135: alpha-glucosidase [K15922; EC 3.2.1.199]
  XH91_29695: L-lactate dehydrogenase [K29125; EC 1.1.5.15]

[Modules complete in this genome]
  Valine/isoleucine biosynthesis, pyruvate => valine / 2-oxobutanoate => isoleucine (M00019)
  Serine biosynthesis, glycerate-3P => serine (M00020)
  Cysteine biosynthesis, serine => cysteine (M00021)
  Shikimate pathway, phosphoenolpyruvate + erythrose-4P => chorismate (M00022)
  Tryptophan biosynthesis, chorismate => tryptophan (M00023)
  Tetrahydrofolate biosynthesis, GTP => THF (M00126)
  Histidine biosynthesis, PRPP => histidine (M00026)
  Ornithine biosynthesis, glutamate => ornithine (M00028)
  De novo purine biosynthesis, PRPP + glutamine => IMP (M00048)
  Adenine ribonucleotide biosynthesis, IMP => ADP,ATP (M00049)
  Guanine ribonucleotide biosynthesis, IMP => GDP,GTP (M00050)
  Pyrimidine ribonucleotide biosynthesis, UMP => UDP/UTP,CDP/CTP (M00052)
  Cytochrome c oxidase, cbb3-type (M00156)
  Polyamine biosynthesis, arginine => ornithine => putrescine (M00134)
  beta-Oxidation, acyl-CoA synthesis (M00086)
  ADP-LDmanHep biosynthesis, sedoheptulose-7P => ADP-LDmanHep (M00064)
  Tyrosine degradation, tyrosine => homogentisate (M00044)
  NADH:quinone oxidoreductase, prokaryotes (M00144)
  Succinate dehydrogenase, prokaryotes (M00149)
  Citrate cycle, first carbon oxidation, oxaloacetate => 2-oxoglutarate (M00010)
  Citrate cycle, second carbon oxidation, 2-oxoglutarate => oxaloacetate (M00011)
  Glyoxylate cycle (M00012)
  Glycolysis, core module involving three-carbon compounds (M00002)
  Gluconeogenesis, oxaloacetate => fructose-6P (M00003)
  Pentose phosphate pathway (Pentose phosphate cycle) (M00004)
  PRPP biosynthesis, ribose-5P => PRPP (M00005)
  Pentose phosphate pathway, oxidative phase, glucose-6P => ribulose-5P (M00006)
  Glycolysis (Embden-Meyerhof pathway), glucose => pyruvate (M00001)
  NAD biosynthesis, aspartate => quinolinate => NAD (M00115)
  Glutathione biosynthesis, glutamate => glutathione (M00118)
  Pentose phosphate pathway, non-oxidative phase, fructose-6P => ribose-5P (M00007)
  Citrate cycle (TCA cycle, Krebs cycle) (M00009)
  Proline biosynthesis, glutamate => proline (M00015)
  Lysine biosynthesis, succinyl-DAP pathway, aspartate => lysine (M00016)
  Threonine biosynthesis, aspartate => homoserine => threonine (M00018)
  Coenzyme A biosynthesis, pantothenate => CoA (M00120)
  Cobalamin biosynthesis, cobyrinate a,c-diamide => cobalamin (M00122)
  Lycopene biosynthesis, geranylgeranyl-PP => lycopene (M00097)
  Propanoyl-CoA metabolism, propanoyl-CoA => succinyl-CoA (M00741)
  Assimilatory sulfate reduction, sulfate => H2S (M00176)
  Cytochrome bc1 complex respiratory unit (M00151)
  Cytochrome c oxidase, prokaryotes (M00155)
  UDP-Glc biosynthesis, Glc => UDP-Glc (M00549)
  Galactonate degradation, De Ley-Doudoroff pathway, galactonate => glycerate-3P (M00552)
  Glycine cleavage system (M00621)
  Assimilatory nitrate reduction, nitrate => ammonia (M00531)
  Sulfur oxidation, SOX system, thiosulfate => sulfate (M00595)
  Trehalose biosynthesis, D-glucose-1P => trehalose (M00565)
  Isoleucine biosynthesis, threonine => 2-oxobutanoate => isoleucine (M00570)
  F-type ATPase, prokaryotes and chloroplasts (M00157)
  Phosphate acetyltransferase-acetate kinase pathway, acetyl-CoA => acetate (M00579)
  Leucine biosynthesis, 2-oxoisovalerate => 2-oxoisocaproate (M00432)
  Fatty acid biosynthesis, initiation (M00082)
  Fatty acid biosynthesis, elongation (M00083)
  CAM (Crassulacean acid metabolism), dark (M00168)
  Pyruvate oxidation, pyruvate => acetyl-CoA (M00307)
  beta-Oxidation (M00087)
  Phosphatidylcholine (PC) biosynthesis, PE => PC (M00091)
  Phosphatidylethanolamine (PE) biosynthesis, PA => PS => PE (M00093)
  Reductive pentose phosphate cycle (Calvin cycle) (M00165)
  CAM (Crassulacean acid metabolism), light (M00169)
  Nitrogen fixation, nitrogen => ammonia (M00175)
  Arginine biosynthesis, ornithine => arginine (M00844)
  Glycogen biosynthesis, glucose-1P => glycogen/starch (M00854)
  Lipoic acid biosynthesis, plants and bacteria, octanoyl-ACP => dihydrolipoyl-E2/H (M00881)
  Molybdenum cofactor biosynthesis, GTP => molybdenum cofactor (M00880)
  Proline degradation, proline => glutamate (M00970)
  Guanine ribonucleotide degradation, GMP => Urate (M00959)
  Cobalamin biosynthesis, aerobic, uroporphyrinogen III => precorrin 2 => cobyrinate a,c-diamide (M00925)
  UDP-GlcNAc biosynthesis, prokaryotes, Fru-6P => UDP-GlcNAc (M00909)
  Adenine ribonucleotide degradation, AMP => Urate (M00958)
  UDP-MurNAc biosynthesis, Fru-6P => UDP-MurNAc (M00995)
  GDP-L-Fuc biosynthesis, GDP-Man => GDP-L-Fuc (M01016)
  PreQ1 biosynthesis, GTP => 7-Aminomethyl-7-deazaguanine (M00988)
  UDP-GlcA/GalA biosynthesis, UDP-Glc => UDP-GlcA => UDP-GalA (M00999)
  GDP-Man biosynthesis, Fru-6P => GDP-Man (M01000)

[Related pathways]
  Glycolysis / Gluconeogenesis; Citrate cycle (TCA cycle); Pentose phosphate pathway; Pentose and glucuronate interconversions; Fructose and mannose metabolism; Galactose metabolism; Ascorbate and aldarate metabolism; Fatty acid biosynthesis; Fatty acid degradation; Secondary bile acid biosynthesis; Ubiquinone and other terpenoid-quinone biosynthesis; Oxidative phosphorylation; Arginine biosynthesis; Purine metabolism; Pyrimidine metabolism; Alanine, aspartate and glutamate metabolism; Glycine, serine and threonine metabolism; Monobactam biosynthesis; Cysteine and methionine metabolism; Valine, leucine and isoleucine degradation; Valine, leucine and isoleucine biosynthesis; Lysine biosynthesis; Lysine degradation; Penicillin and cephalosporin biosynthesis; Arginine and proline metabolism; Carbapenem biosynthesis; Histidine metabolism; Tyrosine metabolism; Phenylalanine metabolism; Chlorocyclohexane and chlorobenzene degradation; Benzoate degradation; Fluorobenzoate degradation; Furfural degradation; Tryptophan metabolism; Phenylalanine, tyrosine and tryptophan biosynthesis; Novobiocin biosynthesis; Phenazine biosynthesis; beta-Alanine metabolism; Taurine and hypotaurine metabolism; Phosphonate and phosphinate metabolism; Selenocompound metabolism; Cyanoamino acid metabolism; D-Amino acid metabolism; Glutathione metabolism; Starch and sucrose metabolism; Other types of O-glycan biosynthesis; Mannose type O-glycan biosynthesis; Amino sugar and nucleotide sugar metabolism; Streptomycin biosynthesis; Polyketide sugar unit biosynthesis; Acarbose and validamycin biosynthesis; Lipopolysaccharide biosynthesis; O-Antigen nucleotide sugar biosynthesis; Exopolysaccharide biosynthesis; Peptidoglycan biosynthesis; Teichoic acid biosynthesis; Glycerolipid metabolism; Inositol phosphate metabolism; Glycerophospholipid metabolism; Pyruvate metabolism; Dioxin degradation; Xylene degradation; Toluene degradation; Polycyclic aromatic hydrocarbon degradation; Chloroalkane and chloroalkene degradation; Naphthalene degradation; Aminobenzoate degradation; Glyoxylate and dicarboxylate metabolism; Nitrotoluene degradation; Propanoate metabolism; Styrene degradation; Butanoate metabolism; C5-Branched dibasic acid metabolism; One carbon pool by folate; Methane metabolism; Carbon fixation in photosynthetic organisms; Thiamine metabolism; Riboflavin metabolism; Vitamin B6 metabolism; Nicotinate and nicotinamide metabolism; Pantothenate and CoA biosynthesis; Biotin metabolism; Lipoic acid metabolism; Folate biosynthesis; Atrazine degradation; Porphyrin metabolism; Terpenoid backbone biosynthesis; Limonene degradation; Carotenoid biosynthesis; Pinene, camphor and geraniol degradation; Sesquiterpenoid and triterpenoid biosynthesis; Nitrogen metabolism; Sulfur metabolism; Caprolactam degradation; Degradation of flavonoids; Steroid degradation; Biosynthesis of various antibiotics; Biosynthesis of various plant secondary metabolites; Biosynthesis of unsaturated fatty acids; Biosynthesis of vancomycin group antibiotics; Biosynthesis of enediyne antibiotics
